Cell Wall/Membrane/Envelope Metabolism in an organism or community that the file does not name
Subsystem of SRR9222050.asm1 (Gibbons-Lab/2021_microbiome_course_data), a genome-scale metabolic model of an organism or community that the file does not name. It holds 6 reactions and 6 genes.
The model file names no subsystems; reactions are grouped by the subsystem or pathway that their identifiers have in BiGG, VMH, KEGG or MetaCyc, so a group may be only a fragment of its pathway.

- H2O + 1D-myo-Inositol 1-phosphate -> Myo-Inositol + Phosphate in the cytosol. Myo-inositol 1-phosphatase, encoded by k141_14_167.
- N-Acetyl-D-glucosamine 1-phosphate + UTP + H+ -> Diphosphate + UDP-N-acetyl-D-glucosamine in the cytosol. UDP-N-acetylglucosamine diphosphorylase, encoded by k141_14_1.
- Phosphoenolpyruvate + UDP-N-acetyl-D-glucosamine -> Phosphate + UDP-N-acetyl-3-O-(1-carboxyvinyl)-D-glucosamine in the cytosol. UDP-N-acetylglucosamine 1-carboxyvinyltransferase, encoded by k141_14_216 or k141_14_76.
- Undecaprenyl-diphospho-N-acetylmuramoyl-L-alanyl-gamma-D-glutamyl-L-lysyl-D-alanyl-D-alanine + UDP-N-acetyl-D-glucosamine <-> Undecaprenyl-diphospho-N-acetylmuramoyl-(N-acetylglucosamine)-L-alanyl-gamma-D-glutamyl-L-lysyl-D-alanyl-D-alanine + UDP + H+ in the cytosol. UDP-N-acetylglucosamine-N-acetylmuramyl-(pentapeptide)pyrophosphoryl-undecaprenol N-acetylglucosamine transferase, encoded by k141_26_52.
- ATP + 1,2-diacyl-sn-glycerol 3-phosphate (MRSA) -> ADP + H+ + Phosphatidic acid in the cytosol. Diacylglycerol kinase, encoded by k141_14_226.
- H2O + Phosphatidic acid -> 1,2-diacyl-sn-glycerol 3-phosphate (MRSA) + Phosphate in the cytosol. Phosphatidate phosphatase, no gene assigned.